Geraniol degradation in Anaerotruncus sp. G3(2012)
Subsystem of Anaerotruncus_sp__G3(2012)_SEED_model (LuisSoares/MMinte), a genome-scale metabolic model of Anaerotruncus sp. G3(2012). It holds 4 reactions and 4 genes.
The model file names no subsystems; reactions are grouped by the subsystem or pathway that their identifiers have in BiGG, VMH, KEGG or MetaCyc, so a group may be only a fragment of its pathway.

1. rxn07875 (rxn07875_c0), EC 1.2.1.-, 1.2.1.86
   H2O + NAD + Geranial <-> NADH + 2 H+ + Geranic acid  (cytosol_0)
   Genes: fig|1235835.3.peg.1657 or RefSeq.1235835.3.ASTA01000031.CDS.268781.269860.rev

2. 3 hydroxy 3 4 methylpent 3 en 1 ylglutaryl CoA acetate lyase 7 methyl 3 oxooct 6 enoyl CoA forming (rxn07879_c0), EC 4.1.3.26, 4.1.3.4
   3-Hydroxy-3-(4-methylpent-3-en-1-yl)glutaryl-CoA <-> Acetate + 7-Methyl-3-oxo-6-octenoyl-CoA  (cytosol_0)
   Genes: RefSeq.1235835.3.ASTA01000037.CDS.35550.36467.fwd or fig|1235835.3.peg.1845

3. rxn07876 (rxn07876_c0), EC 1.2.1.-
   H2O + NAD + (R)-(+)-Citronellal <-> NADH + 2 H+ + Citronellate  (cytosol_0)
   Genes: fig|1235835.3.peg.1657 or RefSeq.1235835.3.ASTA01000031.CDS.268781.269860.rev

4. rxn07885 (rxn07885_c0), EC 1.2.1.-
   H2O + NAD + (S)-(-)-Citronellal <-> NADH + 2 H+ + Citronellate  (cytosol_0)
   Genes: fig|1235835.3.peg.1657 or RefSeq.1235835.3.ASTA01000031.CDS.268781.269860.rev

Genes: fig|1235835.3.peg.1657, RefSeq.1235835.3.ASTA01000031.CDS.268781.269860.rev, RefSeq.1235835.3.ASTA01000037.CDS.35550.36467.fwd, fig|1235835.3.peg.1845